ethylene glycol biosynthesis (engineered) in an organism or community that the file does not name
Subsystem of Rectum.out.p_ctg.gfa.seq.fa.len.circular.fa.143 (ParkinsonLab/ChickenGIT_modeling), a genome-scale metabolic model of an organism or community that the file does not name. It holds 4 reactions and 2 genes.

- NADP + Ethanol <=> H+ + Acetaldehyde + NADPH in the cytosol. Ethanol:NADP+ oxidoreductase (EC 1.1.1.2), encoded by Rectum_out_p_ctg_gfa_seq_fa_len_circular_1252380_1249810 or Rectum_out_p_ctg_gfa_seq_fa_len_circular_804650_803508.
- NADP + Glycerol <=> H+ + NADPH + D-Glyceraldehyde in the cytosol. Glycerol:NADP+ oxidoreductase (EC 1.1.1.2), encoded by Rectum_out_p_ctg_gfa_seq_fa_len_circular_804650_803508.
- NADP + Tryptophol <=> H+ + NADPH + Indoleacetaldehyde in the cytosol. indole-3-ethanol:NADP+ oxidoreductase (EC 1.1.1.2), encoded by Rectum_out_p_ctg_gfa_seq_fa_len_circular_1252380_1249810 or Rectum_out_p_ctg_gfa_seq_fa_len_circular_804650_803508.
- NADP + 6-Hydroxyhexanoate <=> H+ + NADPH + 6-Oxohexanoate in the cytosol. 6-Hydroxyhexanoate:NADP+ oxidoreductase (EC 1.1.1.2), encoded by Rectum_out_p_ctg_gfa_seq_fa_len_circular_1252380_1249810 or Rectum_out_p_ctg_gfa_seq_fa_len_circular_804650_803508.